Exchange and demand reactions in Magnetospirillum gryphiswaldense MSR-1 v2
Subsystem of KBase model GCF_000513295.1, a genome-scale metabolic model of Magnetospirillum gryphiswaldense MSR-1 v2. It holds 88 reactions.

Boundary reactions, extracellular space, leaves the system: Gly-Gln; Gly-Cys; L-Aspartate; D-Mannitol; Sulfoacetate; hexanesulfonate; Gly-Met; Taurine; Spermidine; L-Cysteate; gly-asp-L; N-Acetyl-D-glucosamine; Fumarate; Gly-Phe; Ornithine; Glycerol-3-phosphate; Isethionate; Phenylpropanoate; Sorbitol; Hg2+; Sucrose; Maltose; Nitrite; MOPS; Ala-His; Ursin; Cys-Gly; H2S2O3; L-Valine; Ala-Gln; Cd2+; L-alanylglycine; Ala-Leu; L-Glutamate; GLUM; Pb; Arsenate; CO2; Succinate; Gly-Tyr; methanesulfonate; ala-L-asp-L; Gly-Leu; ala-L-glu-L; L-Lysine; Nitrate; gly-glu-L; met-L-ala-L; L-Leucine; 4-Hydroxy-benzylalcohol; Arsenite; gly-pro-L; PPi; Putrescine; TRHL; ethanesulfonate; Salicin; L-Isoleucine; Dulcose; D-Mannose; HYXN; butanesulfonate; ala-L-Thr-L; Fe(III)dicitrate; gly-asn-L; Citrate; D-Fructose.

Boundary reactions, extracellular space, both ways: Fe2+; Ca2+; O2; H+; Sulfate; Cl-; Mn2+; fe3; K+; Co2+; Phosphate; Cu2+; Zn2+; Mg; D-Glucose; NH3; Na+; H2O.

Boundary reactions, cytosol, leaves the system: Biomass; glycogen(n-1); S-Adenosyl-4-methylthio-2-oxobutanoate.